2014_09_15_model (marichards/methanococcus): Exchange and demand reactions
Organism: an organism or community that the file does not name
47 reactions.

Boundary reactions, extracellular space, both ways: Mg; Phosphate; H; K; Na; Fe2; Cl-; Sulfate; Co2; Thiamin; H2O; CO2; Nicotinamide_ribonucleotide; Folate; Ca2; octadecenoate; NH3; Acetate.
Boundary reactions, extracellular space, leaves the system: Nitrate; L-Proline; Taurine; BET; HYXN; Formate; Cytosine; Uracil; Urea; fe3; Zn2; ddca; Cu2; Spermine; Mn2; Dephospho-CoA; Menaquinone_7; Cobinamide; Octadecanoate (n-C18:0); Oxidized_glutathione; Myristic_acid; L-Alanine; D-Alanine.
Boundary reactions, extracellular space, closed by default: L-Glutamine; O2.
Boundary reactions, cytosol, leaves the system: glycogenn-1; Biomass; EX_Methane.
Boundary reactions, cytosol, enters the system: H2.